Pathway: Naphthalene degradation - Burkholderia plantarii PG1
KEGG pathway bgp00626
Organism: Burkholderia plantarii PG1 (Prokaryotes > Bacteria > Betaproteobacteria > Burkholderia)
The steps and any description are KEGG's general ones. This genome's genes are matched to them by orthology.
Class: Metabolism > Xenobiotics biodegradation and metabolism

Reactions
- 1-Hydroxymethylnaphthalene => 1-Naphthaldehyde. 1-Hydroxymethylnaphthalene + NAD+ <=> 1-Naphthaldehyde + NADH + H+ (R06917, EC 1.1.1.1). Catalysed by S-(hydroxymethyl)glutathione dehydrogenase / alcohol dehydrogenase: BGL_1c31020, BGL_2c12510; alcohol dehydrogenase, propanol-preferring: adh (BGL_2c07220); alcohol dehydrogenase: BGL_2c21120.
- (2-Naphthyl)methanol => 2-Naphthaldehyde. (2-Naphthyl)methanol + NAD+ <=> 2-Naphthaldehyde + NADH + H+ (R06927, EC 1.1.1.1). Catalysed by S-(hydroxymethyl)glutathione dehydrogenase / alcohol dehydrogenase: BGL_1c31020, BGL_2c12510; alcohol dehydrogenase, propanol-preferring: adh; alcohol dehydrogenase: BGL_2c21120.
